Lactobacillus brevis subsp. gravesensis ATCC 27305 (Tjmoutinho/Lactobacillus): Pyrimidine metabolism
Organism: Levilactobacillus brevis subsp. gravesensis
41 reactions and 41 genes.
The model file names no subsystems; reactions are grouped by the subsystem or pathway that their identifiers have in BiGG, VMH, KEGG or MetaCyc, so a group may be only a fragment of its pathway.

1. ATP:CMP phosphotransferase (rxn00364_c), EC 2.7.4.14, 2.7.4.25
   ATP + CMP + H+ <-> ADP + CDP  (cytosol)
   Genes: 525310_._3_._peg_._2190

2. 2'-Deoxycytidine diphosphate:oxidized-thioredoxin 2'-oxidoreductase (rxn06076_c), EC 1.17.4.1
   CDP + trdrd -> H2O + dCDP + trdox  (cytosol)
   Genes: 525310_._3_._peg_._1358 and 525310_._3_._peg_._2569 and 525310_._3_._peg_._2570

3. ATP:dCMP phosphotransferase (rxn01219_c), EC 2.7.4.14, 2.7.4.25
   ATP + H+ + dCMP <-> ADP + dCDP  (cytosol)
   Genes: 525310_._3_._peg_._2190

4. NADPH:oxidized-thioredoxin oxidoreductase (rxn05289_c), EC 1.6.4.5, 1.8.1.9
   NADPH + H+ + trdox <-> NADP + trdrd  (cytosol)
   Genes: 525310_._3_._peg_._1236 or 525310_._3_._peg_._2523 or 525310_._3_._peg_._394

5. 2'-Deoxyuridine 5'-triphosphate:oxydized-thioredoxin 2'-oxidoreductase (rxn05235_c), EC 1.17.4.2
   CTP + trdrd -> H2O + dCTP + trdox  (cytosol)
   Genes: 525310_._3_._peg_._1264

6. 2'-Deoxyuridine 5'-triphosphate:oxydized-thioredoxin 2'-oxidoreductase (rxn05236_c), EC 1.17.4.2
   UTP + trdrd -> H2O + dUTP + trdox  (cytosol)
   Genes: 525310_._3_._peg_._1264

7. dUTP nucleotidohydrolase (rxn01519_c), EC 3.6.1.19, 3.6.1.23
   H2O + dUTP -> PPi + 2 H+ + dUMP  (cytosol)
   Genes: 525310_._3_._peg_._2597 or 525310_._3_._peg_._641

8. ATP:deoxyuridine 5'-phosphotransferase (rxn01518_c), EC 2.7.1.21
   ATP + Deoxyuridine <-> ADP + H+ + dUMP  (cytosol)
   Genes: 525310_._3_._peg_._2002

9. ATP:dUMP phosphotransferase (rxn01517_c), EC 2.7.4.4, 2.7.4.9
   ATP + H+ + dUMP <-> ADP + dUDP  (cytosol)
   Genes: 525310_._3_._peg_._2349

10. 5,10-Methylenetetrahydrofolate:dUMP C-methyltransferase (rxn01520_c), EC 2.1.1.45
   5-10-Methylenetetrahydrofolate + dUMP -> dTMP + Dihydrofolate  (cytosol)
   Genes: 525310_._3_._peg_._2199

11. ATP:thymidine 5'-phosphotransferase (rxn01143_c), EC 2.7.1.21
   ATP + Thymidine <-> ADP + H+ + dTMP  (cytosol)
   Genes: 525310_._3_._peg_._2002

12. ATP:dTMP phosphotransferase (rxn01513_c), EC 2.7.4.12, 2.7.4.13, 2.7.4.9
   ATP + H+ + dTMP <-> ADP + dTDP  (cytosol)
   Genes: 525310_._3_._peg_._2561

13. 2'-Deoxyuridine 5'-diphosphate:oxidized-thioredoxin 2'-oxidoreductase (rxn06075_c), EC 1.17.4.1
   UDP + trdrd -> H2O + dUDP + trdox  (cytosol)
   Genes: 525310_._3_._peg_._1358 and 525310_._3_._peg_._2569 and 525310_._3_._peg_._2570

14. dCMP aminohydrolase (rxn01217_c), EC 3.5.4.12
   H2O + H+ + dCMP -> NH3 + dUMP  (cytosol)
   Genes: 525310_._3_._peg_._2809

15. (S)-Dihydroorotate amidohydrolase (rxn01465_c), EC 3.5.2.3
   H2O + S-Dihydroorotate <-> H+ + N-Carbamoyl-L-aspartate  (cytosol)
   Genes: 525310_._3_._peg_._80

16. ITP:cytidine 5'-phosphotransferase (rxn00707_c), EC 2.7.1.48
   ITP + Cytidine <-> CMP + H+ + IDP  (cytosol)
   Genes: 525310_._3_._peg_._2190

17. ITP:uridine 5'-phosphotransferase (rxn00715_c), EC 2.7.1.48
   ITP + Uridine <-> H+ + IDP + UMP  (cytosol)
   Genes: 525310_._3_._peg_._2384

18. GTP:uridine 5'-phosphotransferase (rxn00713_c), EC 2.7.1.48
   GTP + Uridine <-> GDP + H+ + UMP  (cytosol)
   Genes: 525310_._3_._peg_._2384

19. ATP:UMP phosphotransferase (rxn00119_c), EC 2.7.4.14, 2.7.4.22, 2.7.4.4
   ATP + H+ + UMP <-> ADP + UDP  (cytosol)
   Genes: 525310_._3_._peg_._1817 or 525310_._3_._peg_._2349

20. ATP:uridine 5'-phosphotransferase (rxn00709_c), EC 2.7.1.48
   ATP + Uridine <-> ADP + H+ + UMP  (cytosol)
   Genes: 525310_._3_._peg_._2384

21. GTP:cytidine 5'-phosphotransferase (rxn00369_c), EC 2.7.1.-, 2.7.1.48
   GTP + Cytidine <-> GDP + CMP + H+  (cytosol)
   Genes: 525310_._3_._peg_._2384

22. 2',3'-Cyclic CMP 3'-nucleotidohydrolase (rxn02762_c), EC 3.1.4.16
   H2O + 2',3'-Cyclic CMP -> H+ + 3'-CMP  (cytosol)
   Genes: 525310_._3_._peg_._388

23. 2',3'-Cyclic UMP 3'-nucleotidohydrolase (rxn02522_c), EC 3.1.4.16
   H2O + 2',3'-Cyclic UMP -> H+ + 3'-UMP  (cytosol)
   Genes: 525310_._3_._peg_._388

24. UTP:L-glutamine amido-ligase (ADP-forming) (rxn00412_c), EC 6.3.4.2
   H2O + ATP + L-Glutamine + UTP -> ADP + Phosphate + L-Glutamate + CTP + 2 H+  (cytosol)
   Genes: 525310_._3_._peg_._2696 or 525310_._3_._peg_._2822

25. UTP:ammonia ligase(ADP-forming) (rxn00410_c), EC 6.3.4.2
   ATP + NH3 + UTP <-> ADP + Phosphate + CTP + 2 H+  (cytosol)
   Genes: 525310_._3_._peg_._2696 or 525310_._3_._peg_._2822

26. 5-Methylcytosine aminohydrolase (rxn01025_c), EC 3.5.4.1
   H2O + H+ + 5-Methylcytosine -> NH3 + Thymine  (cytosol)
   Genes: 525310_._3_._peg_._143 or 525310_._3_._peg_._1487

27. hydrogen-carbonate:L-glutamine amido-ligase (ADP-forming, carbamate-phosphorylating) (rxn00414_c), EC 6.3.5.5
   H2O + 2 ATP + L-Glutamine + H2CO3 -> 2 ADP + Phosphate + L-Glutamate + 2 H+ + Carbamoylphosphate  (cytosol)
   Genes: (525310_._3_._peg_._2237 or 525310_._3_._peg_._78) and (525310_._3_._peg_._2238 or 525310_._3_._peg_._77)

28. Carbamoyl-phosphate:L-aspartate carbamoyltransferase (rxn01018_c), EC 2.1.3.2
   L-Aspartate + Carbamoylphosphate -> Phosphate + H+ + N-Carbamoyl-L-aspartate  (cytosol)
   Genes: 525310_._3_._peg_._79 or 525310_._3_._peg_._149

29. ATP:cytidine 5'-phosphotransferase (rxn00365_c), EC 2.7.1.-, 2.7.1.213, 2.7.1.48
   ATP + Cytidine <-> ADP + CMP + H+  (cytosol)
   Genes: 525310_._3_._peg_._2384

30. UTP:cytidine 5'-phosphotransferase (rxn00368_c), EC 2.7.1.48
   UTP + Cytidine <-> UDP + CMP + H+  (cytosol)
   Genes: 525310_._3_._peg_._2384

31. Deoxycytidine aminohydrolase (rxn01800_c), EC 3.5.4.14, 3.5.4.5
   H2O + H+ + Deoxycytidine -> NH3 + Deoxyuridine  (cytosol)
   Genes: 525310_._3_._peg_._2357

32. deoxyuridine:orthophosphate 2-deoxy-D-ribosyltransferase (rxn01799_c), EC 2.4.2.1, 2.4.2.23, 2.4.2.3
   Phosphate + Deoxyuridine <-> Uracil + deoxyribose-1-phosphate  (cytosol)
   Genes: 525310_._3_._peg_._1849 or 525310_._3_._peg_._1851

33. uracil hydro-lyase (adding D-ribose 5-phosphate;pseudouridine-5'-phosphate-forming) (rxn00776_c), EC 3.2.-.-, 4.2.1.70
   Uracil + ribose-5-phosphate -> H2O + Pseudouridine 5'-phosphate  (cytosol)
   Genes: (525310_._3_._peg_._1763 or 525310_._3_._peg_._2235) and 525310_._3_._peg_._2185

34. UMP:diphosphate phospho-alpha-D-ribosyltransferase (rxn00711_c), EC 2.4.2.9
   Uracil + PRPP -> PPi + H+ + UMP  (cytosol)
   Genes: 525310_._3_._peg_._2007 and 525310_._3_._peg_._2236

35. Uridine:phosphate alpha-D-ribosyltransferase (rxn01366_c), EC 2.4.2.2, 2.4.2.3
   Phosphate + Uridine <-> Uracil + Ribose 1-phosphate  (cytosol)
   Genes: 525310_._3_._peg_._1851

36. Cytidine:orthophosphate alpha-D-ribosyltransferase (rxn01648_c), EC 2.4.2.2
   Phosphate + Cytidine <-> Cytosine + Ribose 1-phosphate  (cytosol)
   Genes: 525310_._3_._peg_._1851

37. Cytosine aminohydrolase (rxn00717_c), EC 3.5.4.1
   H2O + H+ + Cytosine -> NH3 + Uracil  (cytosol)
   Genes: 525310_._3_._peg_._143 or 525310_._3_._peg_._1487

38. (S)-dihydroorotate:fumarate oxidoreductase (rxn01360_c), EC 1.3.3.1, 1.3.98.1
   O2 + S-Dihydroorotate -> H2O2 + Orotate  (cytosol)
   Genes: 525310_._3_._peg_._242

39. Orotidine-5'-phosphate:diphosphate phospho-alpha-D-ribosyl-transferase (rxn01362_c), EC 2.4.2.10
   PRPP + Orotate -> PPi + H+ + Orotidylic acid  (cytosol)
   Genes: 525310_._3_._peg_._241 or 525310_._3_._peg_._226

40. orotidine-5'-phosphate carboxy-lyase (UMP-forming) (rxn00710_c), EC 4.1.1.23
   H+ + Orotidylic acid -> CO2 + UMP  (cytosol)
   Genes: 525310_._3_._peg_._240

41. Cytidine aminohydrolase (rxn01368_c), EC 3.5.4.5
   H2O + H+ + Cytidine -> NH3 + Uridine  (cytosol)
   Genes: 525310_._3_._peg_._2357

Genes: 525310_._3_._peg_._2190, 525310_._3_._peg_._1264, 525310_._3_._peg_._240, 525310_._3_._peg_._143, 525310_._3_._peg_._1487, 525310_._3_._peg_._2809, 525310_._3_._peg_._241, 525310_._3_._peg_._226, 525310_._3_._peg_._80, 525310_._3_._peg_._2384, 525310_._3_._peg_._388, 525310_._3_._peg_._2002, 525310_._3_._peg_._1763, 525310_._3_._peg_._2235, 525310_._3_._peg_._2185, 525310_._3_._peg_._2007, 525310_._3_._peg_._2236, 525310_._3_._peg_._2696, 525310_._3_._peg_._2822, 525310_._3_._peg_._79, 525310_._3_._peg_._149, 525310_._3_._peg_._2237, 525310_._3_._peg_._78, 525310_._3_._peg_._2238, 525310_._3_._peg_._77, 525310_._3_._peg_._1851, 525310_._3_._peg_._2349, 525310_._3_._peg_._2357, 525310_._3_._peg_._242, 525310_._3_._peg_._1358, 525310_._3_._peg_._2569, 525310_._3_._peg_._2570, 525310_._3_._peg_._1817, 525310_._3_._peg_._1849, 525310_._3_._peg_._2597, 525310_._3_._peg_._641, 525310_._3_._peg_._2561, 525310_._3_._peg_._1236, 525310_._3_._peg_._2523, 525310_._3_._peg_._394, 525310_._3_._peg_._2199